A KEGG organism pathway
Organism: Cronobacter sakazakii Sp291 (Prokaryotes > Bacteria > Enterobacteria > Cronobacter)
Derived from the reference map by orthology, which does not show that the pathway is active here.

[Reactions]
1-Hydroxymethylnaphthalene => 1-Naphthaldehyde. 1-Hydroxymethylnaphthalene + NAD+ <=> 1-Naphthaldehyde + NADH + H+ (R06917, EC 1.1.1.1). Catalysed by S-(hydroxymethyl)glutathione dehydrogenase / alcohol dehydrogenase: CSSP291_08345; acetaldehyde dehydrogenase / alcohol dehydrogenase: CSSP291_07430; alcohol dehydrogenase, propanol-preferring: CSSP291_08185; alcohol dehydrogenase: CSSP291_17900.
(2-Naphthyl)methanol => 2-Naphthaldehyde. (2-Naphthyl)methanol + NAD+ <=> 2-Naphthaldehyde + NADH + H+ (R06927, EC 1.1.1.1). Catalysed by S-(hydroxymethyl)glutathione dehydrogenase / alcohol dehydrogenase: CSSP291_08345; acetaldehyde dehydrogenase / alcohol dehydrogenase: CSSP291_07430; alcohol dehydrogenase, propanol-preferring: CSSP291_08185; alcohol dehydrogenase: CSSP291_17900.

The pathway described above: Naphthalene degradation - Cronobacter sakazakii Sp291
KEGG pathway csz00626
Class: Metabolism > Xenobiotics biodegradation and metabolism
